One subsystem of unknown_taxon_SEED_model (freiburgermsu/CommScores), a genome-scale metabolic model of an organism or community that the file does not name: 14 reactions and 20 genes.
The model file names no subsystems; reactions are grouped by the subsystem or pathway that their identifiers have in BiGG, VMH, KEGG or MetaCyc, so a group may be only a fragment of its pathway.

1. ATP:pantothenate 4'-phosphotransferase, EC 2.7.1.33
   ATP + PAN => ADP + H+ + 4-phosphopantothenate  (cytosol)
   Genes: PAg1_S5_assembly.RAST.CDS.4516 or PAg1_S5_assembly.RAST.CDS.4516_mRNA

2. 4 Phosphopantothenate L cysteine ligase, EC 6.3.2.5
   CTP + L-Cysteine + 4-phosphopantothenate => PPi + CMP + 2 H+ + (R)-4'-Phosphopantothenoyl-L-cysteine  (cytosol)
   Genes: PAg1_S5_assembly.RAST.CDS.4340

3. N-[(R)-4'-Phosphopantothenoyl]-L-cysteine carboxy-lyase, EC 4.1.1.36
   H+ + (R)-4'-Phosphopantothenoyl-L-cysteine => CO2 + Phosphopantetheine  (cytosol)
   Genes: PAg1_S5_assembly.RAST.CDS.4340

4. ATP:pantetheine-4'-phosphate adenylyltransferase, EC 2.7.7.3
   ATP + Phosphopantetheine => PPi + Dephospho-CoA  (cytosol)
   Genes: PAg1_S5_assembly.RAST.CDS.4335 or PAg1_S5_assembly.RAST.CDS.4335_mRNA

5. ATP:dephospho-CoA 3'-phosphotransferase, EC 2.7.1.24
   ATP + Dephospho-CoA => ADP + CoA + H+  (cytosol)
   Genes: PAg1_S5_assembly.RAST.CDS.1574 or PAg1_S5_assembly.RAST.CDS.1574_mRNA

6. 4 Phosphopantothenate L cysteine ligase, EC 6.3.2.5, 6.3.2.51
   ATP + L-Cysteine + 4-phosphopantothenate => PPi + AMP + 2 H+ + (R)-4'-Phosphopantothenoyl-L-cysteine  (cytosol)
   Genes: PAg1_S5_assembly.RAST.CDS.4340

7. ATP:pantothenate 4'-phosphotransferase, EC 2.7.1.33
   ATP + N-Pantothenoylcysteine => ADP + H+ + (R)-4'-Phosphopantothenoyl-L-cysteine  (cytosol)
   Genes: PAg1_S5_assembly.RAST.CDS.4516 or PAg1_S5_assembly.RAST.CDS.4516_mRNA

8. Pantoate NADP plus 2 oxidoreductase, EC 1.1.1.169
   NADP + Pantoate <=> NADPH + H+ + 2-Dehydropantoate  (cytosol)
   Genes: PAg1_S5_assembly.RAST.CDS.129 or PAg1_S5_assembly.RAST.CDS.129_mRNA or PAg1_S5_assembly.RAST.CDS.2812 or PAg1_S5_assembly.RAST.CDS.2812_mRNA

9. 5 10 Methylenetetrahydrofolate 3 methyl 2 oxobutanoate hydroxymethyltransferase, EC 2.1.2.11
   H2O + 3-Methyl-2-oxobutanoate + 5-10-Methylenetetrahydrofolate <=> Tetrahydrofolate + 2-Dehydropantoate  (cytosol)
   Genes: PAg1_S5_assembly.RAST.CDS.1536 or PAg1_S5_assembly.RAST.CDS.1536_mRNA

10. ATP:pantothenate 4'-phosphotransferase, EC 2.7.1.33, 2.7.1.34
   ATP + Pantetheine => ADP + H+ + Phosphopantetheine  (cytosol)
   Genes: PAg1_S5_assembly.RAST.CDS.4516 or PAg1_S5_assembly.RAST.CDS.4516_mRNA

11. 2,3-Dihydroxy-3-methylbutanoate:NADP+ oxidoreductase (isomerizing), EC 1.1.1.86
   NADPH + H+ + ALCTT <=> NADP + 2,3-Dihydroxy-isovalerate  (cytosol)
   Genes: PAg1_S5_assembly.RAST.CDS.3454

12. 2,3-Dihydroxy-3-methylbutanoate hydro-lyase, EC 4.2.1.9
   2,3-Dihydroxy-isovalerate => H2O + 3-Methyl-2-oxobutanoate  (cytosol)
   Genes: PAg1_S5_assembly.RAST.CDS.3457 or PAg1_S5_assembly.RAST.CDS.3457_mRNA

13. [Acyl-carrier-protein] 4'-pantetheine-phosphohydrolase, EC 3.1.4.14
   H2O + ACP => 2 H+ + Phosphopantetheine + apo-ACP  (cytosol)
   Genes: PAg1_S5_assembly.RAST.CDS.109 or PAg1_S5_assembly.RAST.CDS.109_mRNA

14. CoA:apo-[acyl-carrier-protein] pantetheinephosphotransferase, EC 2.7.8.-, 2.7.8.7
   CoA + apo-ACP <=> Adenosine 3-5-bisphosphate + ACP  (cytosol)
   Genes: PAg1_S5_assembly.RAST.CDS.3560 or PAg1_S5_assembly.RAST.CDS.3560_mRNA

Subsystem: Pantothenate and CoA biosynthesis